SRR9222112.asm1 (Gibbons-Lab/2021_microbiome_course_data): Other Amino Acid Metabolism
Organism: an organism or community that the file does not name
4 reactions and 3 genes.
The model file names no subsystems; reactions are grouped by the subsystem or pathway that their identifiers have in BiGG, VMH, KEGG or MetaCyc, so a group may be only a fragment of its pathway.

1. 4 acetamidobutyrate deacetylase, EC 3.5.1.63
   4 Acetamidobutanoate + H2O => 4-Aminobutanoate + Acetate  (cytosol)
   Rhea 15897, 15898; KEGG R01987; MetaNetX MNXR95134

2. Choline dehydrogenase, EC 1.1.1.1
   Choline + NAD+ => Betaine aldehyde + H+ + NADH  (cytosol)
   Genes: k79_152_72 or k79_61_78
   Rhea 33051, 33052; KEGG R08557; MetaNetX MNXR96697

3. D amino acid oxidase, EC 1.4.3.19, 1.4.3.3
   D-Alanine + H2O + O2 => Hydrogen peroxide + Ammonium + Pyruvate  (cytosol)
   Genes: k79_120_15
   Rhea 22688, 22689; KEGG R05861; MetaNetX MNXR97134

4. NH4OH dissociation
   H+ + Ammonium hydroxide <=> H2O + Ammonium  (cytosol)
   MetaNetX MNXR101949